One subsystem of Clostridium acetobutylicum ATCC 824 (jmcamza/biotech-strains-gems), a genome-scale metabolic model of Clostridium acetobutylicum ATCC 824: 10 reactions and 6 genes.
The model file names no subsystems; reactions are grouped by the subsystem or pathway that their identifiers have in BiGG, VMH, KEGG or MetaCyc, so a group may be only a fragment of its pathway.

1. Acetylornithine deacetylase, EC 3.5.1.14, 3.5.1.16
   N2-Acetyl-L-ornithine + H2O => Acetate + L Ornithine  (cytosol)
   Genes: NP_347007.1

2. Ornithine transacetylase, EC 2.3.1.35
   N2-Acetyl-L-ornithine + L-Glutamate <=> N-Acetyl-L-glutamate + L Ornithine  (cytosol)
   Genes: NP_349621.1

3. Dihydroxy acid dehydratase  2 3 dihydroxy 3 methylpentanoate
   (R)-2,3-Dihydroxy-3-methylpentanoate => H2O + R 2 Oxo 3 methylpentanoate  (cytosol)
   Genes: NP_349767.1

4. Isoleucine dehydrogenase, EC 1.4.1.20, 1.4.1.9
   H2O + L-Isoleucine + NAD+ <=> H+ + NADH + Ammonium + R 2 Oxo 3 methylpentanoate  (cytosol)

5. L methionine S oxide reductase  trdrd, EC 1.8.4.13, 1.8.4.14
   Reduced thioredoxin + L Methionine S oxide => H2O + L-Methionine + Oxidized thioredoxin  (cytosol)

6. L methionine R oxide  H2O2
   Hydrogen peroxide + L-Methionine => H2O + L methionine R oxide  (cytosol)
   Genes: NP_348177.1

7. L methionine R oxide reductase  trdrd
   Reduced thioredoxin + L methionine R oxide => H2O + L-Methionine + Oxidized thioredoxin  (cytosol)
   Genes: NP_348177.1

8. Sulfinoalanine decarboxylase, EC 4.1.1.15, 4.1.1.29
   L-Cysteate => CO2 + Taurine  (cytosol)

9. Tryptophanase  L cysteine, EC 4.4.1.1, 4.4.1.28, 4.4.1.8
   L-Cysteine + H2O => H+ + Hydrogen sulfide + Ammonium + Pyruvate  (cytosol)
   Genes: NP_347030.1

10. 2 keto 4 methylthiobutyrate transamination
   L-Aspartate + 2-keto-4-methylthiobutyrate => L-Methionine + Oxaloacetate  (cytosol)
   Genes: NP_348341.1

Subsystem: Amino acids and related molecules